One subsystem of Path2Models BMID000000142814, a genome-scale metabolic model of Escherichia coli APEC O78: 4 reactions and 5 genes.
The model assigns no subsystems; reactions are grouped by the KEGG pathway of their KEGG reaction, so a group may be only a fragment of its pathway. Arrows are two-way because the pipeline did not curate directions.

reaction | equation | compartment | EC | gene rule | PMID
trans-3-Chloro-2-propene-1-ol:NAD+ oxidoreductase | H(+) + NADH(2-) + trans-3-Chloroallyl aldehyde <=> 3-chloroprop-2-en-1-ol + NAD(+) | intracellular | 1.1.1.1 | APECO78_05300 or APECO78_10065 or APECO78_11115 or APECO78_21765 | -
cis-3-chloro-2-propene-1-ol:NAD+ oxidoreductase | H(+) + NADH(2-) + cis-3-Chloroallyl aldehyde <=> cis-3-chloroprop-2-en-1-ol + NAD(+) | intracellular | 1.1.1.1 | APECO78_05300 or APECO78_10065 or APECO78_11115 or APECO78_21765 | -
toluene dioxygenase | 4 H(+) + 3 Cl(-) + glyoxylate + NAD(+) <=> H(+) + NADH(2-) + trichloroethene + H2O + dioxygen | intracellular | 1.14.12.11 | APECO78_16430 | -
toluene dioxygenase | 5 H(+) + 2 formate + 3 Cl(-) + NAD(+) <=> H(+) + NADH(2-) + trichloroethene + 2 H2O + dioxygen | intracellular | 1.14.12.11 | APECO78_16430 | -

Genes: APECO78_05300, APECO78_10065, APECO78_11115, APECO78_21765, APECO78_16430

Subsystem: Chloroalkane and chloroalkene degradation